One subsystem of GCF_022693425.1 (pascalaldo/bigg_models_data), a genome-scale metabolic model of an organism or community that the file does not name: 9 reactions and 7 genes.
The model file names no subsystems; reactions are grouped by the subsystem or pathway that their identifiers have in BiGG, VMH, KEGG or MetaCyc, so a group may be only a fragment of its pathway.

1. CELBt2
   Cellobiose [extracellular space] + H+ [extracellular space] -> Cellobiose [cytosol] + H+ [cytosol]
   Genes: CLOINNGCF_022693425_17850

2. GALt2_3
   Beta D-Galactose [extracellular space] + H+ [extracellular space] -> Beta D-Galactose [cytosol] + H+ [cytosol]
   Genes: CLOINNGCF_022693425_17850

3. GLCAt2
   Alpha D-glucose [extracellular space] + H+ [extracellular space] -> Alpha D-glucose [cytosol] + H+ [cytosol]
   Genes: CLOINNGCF_022693425_17850

4. MALt3r
   H+ [extracellular space] + L-Malate [cytosol] -> H+ [cytosol] + L-Malate [extracellular space]
   Genes: CLOINNGCF_022693425_02930 or CLOINNGCF_022693425_02990

5. NAt6
   H+ [extracellular space] + Sodium [extracellular space] -> H+ [cytosol] + Sodium [cytosol]
   Genes: CLOINNGCF_022693425_02770

6. D sorbitol transport in via proton symport
   H+ [extracellular space] + D-Sorbitol [extracellular space] -> H+ [cytosol] + D-Sorbitol [cytosol]
   Genes: CLOINNGCF_022693425_17850

7. XANt3
   Uracil [extracellular space] + Xanthine [extracellular space] -> Uracil [cytosol] + Xanthine [cytosol]
   Genes: CLOINNGCF_022693425_05925

8. Major Facilitator(MFS) TCDB:2.A.18.6.3
   L-Aspartate [extracellular space] + Sodium [extracellular space] -> L-Aspartate [cytosol] + Sodium [cytosol]
   Genes: CLOINNGCF_022693425_13805

9. Major Facilitator(MFS) TCDB:2.A.1.14.6
   Sodium [extracellular space] + Phosphate [extracellular space] -> Sodium [cytosol] + Phosphate [cytosol]
   Genes: CLOINNGCF_022693425_01700

Subsystem: Secondary transporters